1841868.3 (emmamglass/ProbioticsAndWomensHealth): Phenylalanine metabolism
Organism: Provencibacterium massiliense
13 reactions and 24 genes.
The model file names no subsystems; reactions are grouped by the subsystem or pathway that their identifiers have in BiGG, VMH, KEGG or MetaCyc, so a group may be only a fragment of its pathway.
The model names genes by KEGG entries, such as ccel:CCDG5_1611. These are probably homologs, not this organism's own genes.

reaction | equation | compartment | EC | gene rule | PMID
Acetaldehyde Dehydrogenase (Acetylating) | Acetaldehyde + NAD + CoA <-> NADH + Acetyl-CoA + H+ | cytosol | 1.2.1.10 | ccel:CCDG5_1611 or str:Sterm_1044 or pth:PTH_0482 | -
3-oxo-5,6-dehydrosuberyl-CoA thiolase | (5Z)-7-carboxy-3-oxohept-5-enoyl-CoA + CoA <-> Acetyl-CoA + 5-Carboxy-2-pentenoyl-CoA | cytosol | 2.3.1.16 | nfa:NFA_41970 | -
2,3-Dehydroadipyl-Coa Hydratase | (3S)-3-Hydroxyadipyl-CoA <-> 5-Carboxy-2-pentenoyl-CoA + H2O | cytosol | 4.2.1.17 | dex:HWD60_13890 | -
4-Hydroxy-2-Oxopentanoate Pyruvate-Lyase (Acetaldehyde-Forming) | Pyruvate + Acetaldehyde <-> 4-Hydroxy-2-oxovalerate | cytosol | 4.1.3.39 | dor:Desor_5186 or chy:CHY_1280 | -
N-Benzoylglycine amidohydrolase | Hippurate + H2O <-> Benzoate + Glycine | cytosol | 3.5.1.32 | ngg:RG540_CH38170 or cid:P73_4094 or ead:OV14_b0522 or rsl:RPSI07_mp0230 | -
Phenylalanine Transaminase | L-Glutamate + Phenylpyruvate <-> 2-Oxoglutarate + L-Phenylalanine | cytosol | 2.6.1.1, 2.6.1.5, 2.6.1.57 | rch:RUM_19700 or mdv:C5Q96_00430 or eha:Ethha_2246 | -
Phenylpyruvate Dioxygenase | O2 + Phenylpyruvate -> 2-Hydroxyphenylacetate + CO2 | cytosol | 1.13.11.27 | sphc:CVN68_02870 | -
Phenylpropanoate:NAD+ delta2-oxidoreductase | (E)-Cinnamate + NADH + H+ <-> Phenylpropanoate + NAD | cytosol | 1.3.1.31 | mta:Moth_2056 | -
2-phenylacetamide amidohydrolase | 2-Phenylacetamide + H2O + H+ <-> NH3 + PACT | cytosol | 3.5.1.4 | vei:Veis_0353 or lagg:B0E33_10030 or tped:TPE_1008 | -
Phenylacetate-Coa Ligase | PACT + ATP + CoA -> Phenylacetyl-CoA + PPi + AMP + 2 H+ | cytosol | 6.2.1.30 | cmiu:B1H56_02365 or esu:EUS_19780 or dba:Dbac_1405 or dwd:DSCW_47150 | -
3-(3-Hydroxyphenyl)Propanoate,Nadh:Oxygen Oxidoreductase (2-Hydroxylating) | Dihydro-3-coumaric acid + NADH + O2 + H+ -> 2,3-Dihydroxyphenylpropanoate + H2O + NAD | cytosol | 1.14.13.127 | sclo:SCLO_3000700 | -
(2E)-3-(3-Hydroxyphenyl)Prop-2-Enoate,Nadh:Oxygen Oxidoreductase (2-Hydroxylating) | 3-Coumaric acid + NADH + O2 + H+ -> 2,3-dihydroxicinnamic acid + H2O + NAD | cytosol | 1.14.13.127 | sclo:SCLO_3000700 | -
2-(1,2-Epoxy-1,2-Dihydrophenyl)Acetyl-Coa Isomerase | 2-Oxepin-2(3H)-ylideneacetyl-CoA -> 2-(1,2-Epoxy-1,2-dihydrophenyl)acetyl-CoA | cytosol | 5.3.3.18 | nfa:NFA_41970 | -